iDT1294Photo (wasd-2025/PNSB): tRNA charging
Organism: an organism or community that the file does not name
20 reactions and 20 genes.
The model file names no subsystems; reactions are grouped by the subsystem or pathway that their identifiers have in BiGG, VMH, KEGG or MetaCyc, so a group may be only a fragment of its pathway.

- L-Glutamine + ATP + TRNA(Gln) → AMP + Diphosphate + L-Glutaminyl-tRNA(Gln) in the unknown. Glutaminyl-tRNA synthetase (EC 6.1.1.18), encoded by RPE_RS12885.
- L-Tyrosine + ATP + TRNA(Tyr) → AMP + Diphosphate + L-Tyrosyl-tRNA(Tyr) in the unknown. Tyrosyl-tRNA synthetase (EC 6.1.1.1), encoded by RPE_RS14930.
- ATP + L-Methionine + TRNA(Met) → AMP + Diphosphate + L-Methionyl-tRNA (Met) in the unknown. Methionyl-tRNA synthetase (EC 6.1.1.10), encoded by RPE_RS14405.
- 10-Formyltetrahydrofolate + L-Methionyl-tRNA (Met) → 5,6,7,8-Tetrahydrofolate + H+ + N-Formylmethionyl-tRNA in the unknown. Methionyl-tRNA formyltransferase (EC 2.1.2.9), encoded by RPE_RS03275.
- L-Serine + ATP + TRNA(Ser) → AMP + Diphosphate + L-Seryl-tRNA(Ser) in the unknown. Seryl-tRNA synthetase (EC 6.1.1.11), encoded by RPE_RS13545.
- ATP + Glycine + TRNA(Gly) → AMP + Diphosphate + Glycyl-tRNA(Gly) in the unknown. Glycyl-tRNA synthetase (EC 6.1.1.14), encoded by RPE_RS22040 and RPE_RS22030.
- L-Proline + ATP + TRNA(Pro) → AMP + Diphosphate + L-Prolyl-tRNA(Pro) in the unknown. Prolyl-tRNA synthetase (EC 6.1.1.15), encoded by RPE_RS12760.
- L-Cysteine + ATP + TRNA(Cys) → AMP + Diphosphate + L-Cysteinyl-tRNA(Cys) in the unknown. Cysteinyl-tRNA synthetase (EC 6.1.1.15, 6.1.1.16), encoded by RPE_RS12760.
- ATP + L-Arginine + TRNA(Arg) → AMP + Diphosphate + L-Arginyl-tRNA(Arg) in the unknown. Arginyl-tRNA synthetase (EC 6.1.1.19), encoded by RPE_RS13500.
- ATP + L-Tryptophan + TRNA(Trp) → AMP + Diphosphate + L-Tryptophanyl-tRNA(Trp) in the unknown. Tryptophanyl-tRNA synthetase (EC 6.1.1.2), encoded by RPE_RS01090.
- ATP + L-Phenylalanine + TRNA(Phe) → AMP + Diphosphate + L-Phenylalanyl-tRNA(Phe) in the unknown. Phenylalanyl-tRNA synthetase (EC 6.1.1.20), encoded by RPE_RS02485 and RPE_RS02470.
- L-Histidine + ATP + TRNA(His) → AMP + Diphosphate + L-Histidyl-tRNA(His) in the unknown. Histidyl-tRNA synthetase (EC 6.1.1.21), encoded by RPE_RS04605.
- ATP + L-Asparagine + TRNA Asn C10H17O10PR2 → AMP + Diphosphate + L-Asparaginyl-tRNA(Asn) in the unknown. Asparaginyl-tRNA synthetase (EC 6.1.1.22), no gene assigned.
- L-Aspartate + ATP + TRNA(Asp) → AMP + Diphosphate + L-Aspartyl-tRNA(Asp) in the unknown. Aspartyl-tRNA synthetase (EC 6.1.1.12, 6.1.1.23), encoded by RPE_RS16430.
- L-Threonine + ATP + TRNA(Thr) → AMP + Diphosphate + L-Threonyl-tRNA(Thr) in the unknown. Threonyl-tRNA synthetase (EC 6.1.1.3), encoded by RPE_RS11730.
- L-Leucine + ATP + TRNA(Leu) → AMP + Diphosphate + L-Leucyl-tRNA(Leu) in the unknown. Leucyl-tRNA synthetase (EC 6.1.1.4), encoded by RPE_RS01955.
- ATP + L-Isoleucine + TRNA(Ile) → AMP + Diphosphate + L-Isoleucyl-tRNA(Ile) in the unknown. Isoleucyl-tRNA synthetase (EC 6.1.1.5), encoded by RPE_RS07120.
- L-Lysine + ATP + TRNA(Lys) → AMP + Diphosphate + L-Lysine-tRNA (Lys) in the unknown. Lysyl-tRNA synthetase (EC 6.1.1.6), encoded by RPE_RS03685.
- L-Alanine + ATP + TRNA(Ala) → AMP + Diphosphate + L-Alanyl-tRNA(Ala) in the unknown. Alanyl-tRNA synthetase (EC 6.1.1.7), encoded by RPE_RS08035.
- ATP + L-Valine + TRNA(Val) → AMP + Diphosphate + L-Valyl-tRNA(Val) in the unknown. Valyl-tRNA synthetase (EC 6.1.1.9), encoded by RPE_RS13810.